iCN718 strain model 980514.3: genome-scale metabolic model of Acinetobacter baumannii strain 980514.3
A strain model derived from iCN718 by gene presence; gene names are those of the reference strain.

The model has 1009 reactions, 888 metabolites and 692 genes. Metabolites by compartment: cytosol 767, extracellular space 119, periplasm 1, endoplasmic reticulum 1.

Subsystems (reactions, genes):
- Extracellular exchange: 119, 0
- Reactions with no subsystem: 67, 29
- Purine metabolism: 41, 27
- Pyrimidine metabolism: 27, 15
- Glycerophospholipid metabolism: 24, 30
- Phenylalanine, tyrosine and tryptophan biosynthesis: 24, 26
- Glycine, serine and threonine metabolism: 20, 35
- Urea cycle and metabolism of amino groups: 20, 25
- Porphyrin and chlorophyll metabolism: 20, 13
- Pyruvate metabolism: 19, 28
- Arginine and proline metabolism: 18, 13
- Histidine metabolism: 18, 28
- Nicotinate and nicotinamide metabolism: 18, 16
- Glycolysis/ Gluconeogenesis: 17, 30
- Tyrosine metabolism: 17, 38
- Ubiquinone biosynthesis: 16, 8
- Butanoate metabolism: 15, 39
- Valine, leucine and isoleucine biosynthesis: 14, 15
- Purine metabolism (De novo): 14, 15
- Valine, leucine and isoleucine degradation: 14, 27
- Folate biosynthesis: 14, 16
- Nitrogen metabolism: 13, 15
- Lipopolysaccharide biosynthesis: 13, 13
- Cysteine metabolism: 12, 10
- TCA cycle: 11, 17
- Pentose phosphate pathway: 11, 11
- Methionine metabolism: 11, 11
- Lysine biosynthesis: 11, 14
- Phenylalanine metabolism: 11, 27
- Tryptophan metabolism: 11, 18
- Peptidoglycan biosynthesis: 11, 9
- Vitamin B6 metabolism: 11, 7
- Pantothenate and CoA biosynthesis: 11, 10
- Propanoate metabolism: 10, 23
- Biosynthesis of steroids: 10, 7
- Riboflavin metabolism: 10, 8
- Aminosugars metabolism: 9, 7
- Glyoxylate and dicarboxylate metabolism: 9, 10
- Fatty acid metabolism: 9, 15
- Thiamine metabolism: 9, 8
- One carbon pool by folate: 9, 7
- Pyrimidine metabolism (De novo): 8, 7
- Intracellular demand: 8, 0
- Oxidative phosphorylation: 7, 30
- Glycerolipid metabolism: 7, 10
- Glutamate metabolism: 7, 13
- Alanine and aspartate metabolism: 7, 9
- Selenoamino acid metabolism: 7, 8
- Fructose and mannose metabolism: 6, 14
- Sulfur metabolism: 6, 6
- Biotin metabolism: 6, 5
- Nucleotide sugars metabolism: 5, 1
- beta-Alanine metabolism: 5, 7
- Glutathione metabolism: 5, 8
- Lysine degradation: 5, 4
- Fatty acid biosynthesis: 4, 16
- Starch and sucrose metabolism: 3, 2
- Aminophosphonate metabolism: 3, 5
- FUM transport: 3, 3
- ALA transport: 3, 1
- ARG transport: 3, 1
- ASN transport: 3, 0
- GLN transport: 3, 0
- GLU transport: 3, 6
- GLY transport: 3, 0
- PRO transport: 3, 4
- Galactose metabolism: 2, 2
- D-Glutamine and D-glutamate metabolism: 2, 4
- D-Alanine metabolism: 2, 3
- Biomass and maintenance functions: 2, 0
- MAL transport: 2, 2
- SUCC transport: 2, 1
- ASP transport: 2, 5
- CYS transport: 2, 0
- HIS transport: 2, 4
- ILE transport: 2, 1
- LEU transport: 2, 1
- LYS transport: 2, 5
- MET transport: 2, 6
- PHE transport: 2, 4
- SER transport: 2, 0
- THR transport: 2, 0
- TYR transport: 2, 3
- VAL transport: 2, 1
- Cyanoamino acid metabolism: 2, 1
- Transport, Extracellular: 2, 2
- Pentose and glucuronate interconversions: 1, 1
- Ascorbate and aldarate metabolism: 1, 4
- Inositol metabolism: 1, 2
- Taurine and hypotaurine metabolism: 1, 1
- Coenzymes and prosthetic groups: 1, 2
- IMAL transport: 1, 0
- FRU transport: 1, 0
- GLC transport: 1, 0
- GLUC transport: 1, 0
- MLT transport: 1, 0
- MNT transport: 1, 0
- NAGA transport: 1, 0
- SUC transport: 1, 0
- TRE transport: 1, 0
- 2PG transport: 1, 0
- 3PG transport: 1, 0
- AKG transport: 1, 1
- CIT transport: 1, 0
- FORMATE transport: 1, 0
- ICIT transport: 1, 0
- GLYCOLATE transport: 1, 0
- NO3 transport: 1, 4
- PI transport: 1, 1
- SLF transport: 1, 4
- DALA transport: 1, 0
- DGLU transport: 1, 0
- TRP transport: 1, 3
- DSER transport: 1, 0
- ORN transport: 1, 1
- PTRC transport: 1, 0
- SPRMD transport: 1, 0
- UREA transport: 1, 0
- CHOLINE transport: 1, 4
- ADN transport: 1, 0
- CYTD transport: 1, 0
- DA transport: 1, 0
- DC transport: 1, 0
- DG transport: 1, 0
- DT transport: 1, 0
- DU transport: 1, 0
- GSN transport: 1, 0
- URI transport: 1, 0
- CT transport: 1, 2
- XAN transport: 1, 1
- URA transport: 1, 3
- TR transport: 1, 7
- ETHA transport: 1, 0
- BETAINE transport: 1, 1
- BZ transport: 1, 0
- Glycolysis/Gluconeogensis/Butanoate metabolism: 1, 0
- Fatty acid biosynthesis             (nonanoic acid; c9:0): 1, 8
- Fatty acid biosynthesis             (decanoic acid; c10:0): 1, 8
- Fatty acid biosynthesis         (undecanoic acid; c11:0): 1, 8
- Fatty acid biosynthesis         (dodecanoic acid; c12:0): 1, 8
- Fatty acid biosynthesis           (tridecanoic acid; c13:0): 1, 8
- Fatty acid biosynthesis       (tetradecanoic acid; c14:0): 1, 8
- Fatty acid biosynthesis     (pentadecanoic acid; c15:0): 1, 8
- Fatty acid biosynthesis     (pentadecenoic acid; c15:1): 1, 8
- Fatty acid biosynthesis      (hexadecanoic acid; c16:0): 1, 8
- Fatty acid biosynthesis      (hexadecenoic acid; c16:1): 1, 8
- Fatty acid biosynthesis     (heptadecanoic acid; c17:0): 1, 8
- Fatty acid biosynthesis     (heptadecenoic acid; c17:1): 1, 8
- Fatty acid biosynthesis      (octadecanoic acid; c18:0): 1, 8
- Fatty acid biosynthesis      (octadecenoic acid; c18:1): 1, 8
- Fatty acid biosynthesis     (nonadecanoic acid; c19:0): 1, 8
- Fatty acid biosynthesis     (nonadecenoic acid; c19:1): 1, 8
- Fatty acid biosynthesis          (eicosanoic acid; c20:0): 1, 8
- Fatty acid metabolism           (decanoic acid; c10:0): 1, 21
- Fatty acid metabolism           (dodecanoic acid; c12:0): 1, 21
- Fatty acid metabolism        (tetradecanoic acid; c14:0): 1, 21
- Fatty acid metabolism      (pentadecanoic acid; c15:0): 1, 21
- Fatty acid metabolism       (hexadecanoic acid; c16:0): 1, 21
- Fatty acid metabolism       (hexadecenoic acid; c16:1): 1, 21
- Fatty acid metabolism       (heptadecanoic acid; c17:0): 1, 21
- Fatty acid metabolism       (heptadecenoic acid; c17:1): 1, 21
- Fatty acid metabolism        (octadecanoic acid; c18:0): 1, 21
- Fatty acid metabolism        (octadecenoic acid; c18:1): 1, 21
- Intracellular source/sink: 1, 0

Biomass reaction BIOMASS__3: 46 ATP C10H12N5O13P3 + 0.03 Cav c + 0.02 Lipids c + 0.005 Lps c + 0.027 Peptido + 0.04 Phospholipid c + 0.6 protein + 0.19 RNA c => 46 ADP C10H12N5O10P2 + Biomass: total + 46 Phosphate